One subsystem of AGORA2 Ewingella americana ATCC 33852, a genome-scale metabolic model of Ewingella americana ATCC 33852, version 2.01: 5 reactions and 3 genes.

1. Propanoate:CoA ligase (AMP-forming) irreversible
   ATP + H+ + Propionate → Propinol adenylate + Diphosphate  (cytosol)
   Genes: GEAM_RS19705

2. Propinol Adenylate:Coa Ligase (AMP-Forming) Ec:6.2.1.17 Ec:6.2.1.1
   Propinol adenylate + CoA ⇌ AMP + H+ + Propanoyl-CoA  (cytosol)
   Genes: GEAM_RS19705

3. ATP:(R)-Glycerate 3-Phosphotransferase Ec:2.7.1.31
   ATP + D-glycerate → 3-Phospho-D-glycerate + ADP + H+  (cytosol)
   Genes: GEAM_RS01735

4. Isocitrate:NADP+ Oxidoreductase (Decarboxylating) Ec:1.1.1.42
   Isocitrate + NADP+ ⇌ oxalatosuccinate(3-) + H+ + NADPH  (cytosol)
   Genes: GEAM_RS10840

5. Oxalosuccinate:NADP+ Oxidoreductase (Decarboxylating) Ec:1.1.1.42
   oxalatosuccinate(3-) + H+ → 2-Oxoglutarate + CO2  (cytosol)
   Genes: GEAM_RS10840

Subsystem: Unassigned